Lipopolysaccharide biosynthesis in Gardnerella vaginalis
Subsystem of 2702.513 (emmamglass/bacterialvaginosis_interactions), a genome-scale metabolic model of Gardnerella vaginalis. It holds 13 reactions.
The model file names no subsystems; reactions are grouped by the subsystem or pathway that their identifiers have in BiGG, VMH, KEGG or MetaCyc, so a group may be only a fragment of its pathway.

1. D-Glycero-Beta-D-Manno-Heptose-7-Phosphate Aldose-Ketose-Isomerase (rxn03917_c), EC 5.3.1.28
   Sedoheptulose7-phosphate <-> D-Glycero-D-manno-heptose7-phosphate  (cytosol)

2. Atp:D-Glycero-Beta-D-Manno-Heptose 7-Phosphate 1-Phosphotransferase (rxn03918_c), EC 2.7.1.167
   D-Glycero-D-manno-heptose7-phosphate + ATP <-> D-Glycero-D-manno-heptose1-7-bisphosphate + ADP + H+  (cytosol)

3. D-Glycero-Beta-D-Manno-Heptose 1,7-Bisphosphate 7-Phosphohydrolase (rxn03919_c), EC 3.1.3.82
   H2O + D-Glycero-D-manno-heptose1-7-bisphosphate <-> D-Glycero-D-manno-heptose1-phosphate + Phosphate  (cytosol)

4. D-glycero-D-manno-hepose 1-phosphate adenyltransferase (rxn13940_c), EC 2.7.7.70
   ATP + D-Glycero-D-manno-heptose1-phosphate -> PPi + ADP-D-glycero-D-manno-heptose  (cytosol)

5. ADP-D-glycero-D-manno-heptose 6-epimerase (rxn03511_c), EC 5.1.3.20
   ADP-D-glycero-D-manno-heptose <-> ADP-L-glycero-D-manno-heptose  (cytosol)

6. Atp:2,3,2',3'-Tetrakis(3-Hydroxytetradecanoyl)-D-Glucosaminyl-Beta-D-1,6-Glucosaminyl-Alpha-Phosphate 4-O'-Phosphotransferase (rxn03181_c), EC 2.7.1.130
   Lipid A disaccharide + ATP <-> Lipid IV(A) + ADP + H+  (cytosol)

7. Cmp-3-Deoxy-D-Manno-Oct-2-Ulosonate:Lipid Iva 3-Deoxy-D-Manno-Oct-2-Ulosonate Transferase (rxn03182_c), EC 2.4.99.12
   CMP-KDO + Lipid IV(A) <-> KDO-lipid IV(A) + CMP + H+  (cytosol)

8. Cmp-3-Deoxy-D-Manno-Oct-2-Ulosonate:(Kdo)-Lipid Iva 3-Deoxy-D-Manno-Oct-2-Ulosonate Transferase (rxn03439_c), EC 2.4.99.13
   KDO-lipid IV(A) + CMP-KDO <-> kdo2-lipid iva + CMP + H+  (cytosol)

9. Endotoxin Synthesis (lauroyl transferase) (rxn06865_c), EC 2.3.1.-, 2.3.1.241
   Lauroyl-KDO2-lipid IV(A) + ACP <-> kdo2-lipid iva + Dodecanoyl-ACP  (cytosol)

10. (3R)-3-Hydroxymyristoyl-[Acyl-Carrier Protein]:Udp-3-O-[(3R)-3-Hydroxymyristoyl]-Alpha-D-Glucosamine N-Acetyltransferase (rxn06723_c), EC 2.3.1.191
   UDP-2,3-bis(3-hydroxytetradecanoyl)glucosamine + ACP <-> UDP-3-O-(beta-hydroxymyristoyl)-D-glucosamine + HMA  (cytosol)

11. LpxC deacetylase (rxn31098_c), EC 3.5.1.108
   H2O + UDP-3-O-(beta-hydroxymyristoyl)-N-acetylglucosamine <-> Acetate + UDP-3-O-(beta-hydroxymyristoyl)-D-glucosamine  (cytosol)

12. (R)-3-Hydroxytetradecanoly-[Acyl-Carrier-Protein]:Udp-N-Acetyl-Glucosamine 3-O-(3-Hydroxytetradecanoyl)Transferase (rxn06729_c), EC 2.3.1.129
   UDP-N-acetylglucosamine + H+ + HMA <-> UDP-3-O-(beta-hydroxymyristoyl)-N-acetylglucosamine + ACP  (cytosol)

13. Endotoxin Synthesis (myristoyl transferase) (rxn06848_c), EC 2.3.1.-
   kdo2-lipid a + ACP <-> Lauroyl-KDO2-lipid IV(A) + Myristoyl-ACP  (cytosol)